One subsystem of iVS941_fixed (DanniD3/REI601M_lokaverkefni), a genome-scale metabolic model of an organism or community that the file does not name: 19 reactions.
The model file names no subsystems; reactions are grouped by the subsystem or pathway that their identifiers have in BiGG, VMH, KEGG or MetaCyc, so a group may be only a fragment of its pathway.

1. adenylosuccinate synthase, EC 6.3.4.4
   asp-L + GTP C10H12N5O14P3 + IMP C10H11N4O8P -> N6-(1,2-Dicarboxyethyl)-AMP + GDP C10H12N5O11P2 + 2 H+ + Phosphate  (cytoplasm)

2. aspartate carbamoyltransferase, EC 2.1.3.2
   asp-L + Carbamoyl phosphate -> H+ + Phosphate + N-Carbamoyl-L-aspartate  (cytoplasm)

3. dihydroorotase, EC 3.5.2.3
   H2O + (S)-Dihydroorotate <-> H+ + N-Carbamoyl-L-aspartate  (cytoplasm)

4. phosphoribosylaminoimidazolecarboxamide formyltransferase, EC 2.1.2.3
   5-Amino-1-(5-Phospho-D-ribosyl)imidazole-4-carboxamide + 10-Formyltetrahydrofolate <-> 5,6,7,8-Tetrahydrofolate + 5-Formamido-1-(5-phospho-D-ribosyl)imidazole-4-carboxamide  (cytoplasm)

5. IMP cyclohydrolase, EC 2.1.2.3, 3.5.4.10
   IMP C10H11N4O8P + H2O <-> 5-Formamido-1-(5-phospho-D-ribosyl)imidazole-4-carboxamide  (cytoplasm)

6. phosphoribosylglycinamide formyltransferase, EC 2.1.2.2
   10-Formyltetrahydrofolate + N1-(5-Phospho-D-ribosyl)glycinamide <-> H+ + 5,6,7,8-Tetrahydrofolate + N2-Formyl-N1-(5-phospho-D-ribosyl)glycinamide  (cytoplasm)

7. phosphoribosylformylglycinamidine synthase, EC 6.3.5.3
   ATP C10H12N5O13P3 + H2O + gln-L + N2-Formyl-N1-(5-phospho-D-ribosyl)glycinamide -> H+ + Phosphate + glu-L + ADP C10H12N5O10P2 + 2-(Formamido)-N1-(5-phospho-D-ribosyl)acetamidine  (cytoplasm)

8. phosphoribosylaminoimidazole synthase, EC 6.3.3.1
   ATP C10H12N5O13P3 + 2-(Formamido)-N1-(5-phospho-D-ribosyl)acetamidine -> 2 H+ + Phosphate + ADP C10H12N5O10P2 + 5-amino-1-(5-phospho-D-ribosyl)imidazole  (cytoplasm)

9. phosphoribosylaminoimidazole carboxylase, EC 6.3.4.18
   ATP C10H12N5O13P3 + Bicarbonate + 5-amino-1-(5-phospho-D-ribosyl)imidazole -> H+ + Phosphate + ADP C10H12N5O10P2 + 5-phosphoribosyl-5-carboxyaminoimidazole  (cytoplasm)

10. phosphoribosylaminoimidazole carboxylase mutase rxn, EC 5.4.99.18
   5-amino-1-(5-phospho-D-ribosyl)imidazole-4-carboxylate <-> 5-phosphoribosyl-5-carboxyaminoimidazole  (cytoplasm)

11. CTP synthase glutamine, EC 6.3.4.2
   ATP C10H12N5O13P3 + H2O + gln-L + UTP C9H11N2O15P3 -> 2 H+ + Phosphate + glu-L + ADP C10H12N5O10P2 + CTP C9H12N3O14P3  (cytoplasm)

12. IMP dehydrogenase, EC 1.1.1.205
   IMP C10H11N4O8P + H2O + NAD+ -> H+ + NADH + Xanthosine 5'-phosphate  (cytoplasm)

13. GMP synthase, EC 6.3.5.2
   ATP C10H12N5O13P3 + H2O + gln-L + Xanthosine 5'-phosphate -> AMP C10H12N5O7P + 2 H+ + glu-L + Diphosphate + GMP C10H12N5O8P  (cytoplasm)

14. GMP synthase, EC 6.3.5.2
   ATP C10H12N5O13P3 + Ammonium + Xanthosine 5'-phosphate -> AMP C10H12N5O7P + 2 H+ + Diphosphate + GMP C10H12N5O8P  (cytoplasm)

15. orotidine-5-phosphate decarboxylase, EC 4.1.1.23
   H+ + Orotidine 5'-phosphate -> CO2 + UMP C9H11N2O9P  (cytoplasm)

16. orotate phosphoribosyltransferase, EC 2.4.2.10
   Diphosphate + Orotidine 5'-phosphate <-> 5-Phospho-alpha-D-ribose 1-diphosphate + Orotate C5H3N2O4  (cytoplasm)

17. glutamine phosphoribosyldiphosphate amidotransferase, EC 2.4.2.14
   H2O + gln-L + 5-Phospho-alpha-D-ribose 1-diphosphate -> glu-L + Diphosphate + 5-Phospho-beta-D-ribosylamine  (cytoplasm)

18. phosphoribosylglycinamide synthase, EC 6.3.4.13
   ATP C10H12N5O13P3 + 5-Phospho-beta-D-ribosylamine + Glycine <-> H+ + Phosphate + ADP C10H12N5O10P2 + N1-(5-Phospho-D-ribosyl)glycinamide  (cytoplasm)

19. yUMP synthetase
   Alpha-D-Ribose 5-phosphate + Uracil <-> H2O + Pseudouridine 5 phosphate C9H11N2O9P  (cytoplasm)

Subsystem: Purine and Pyrimidine Biosynthesis